De Novo Triacylglycerol Biosynthesis TG(18:3(6Z,9Z,12Z)/22:2(13Z,16Z)/18:4(6Z,9Z,12Z,15Z)) (SMP0024628, PW025503)

Organism: Homo sapiens
Category: Metabolite Pathway / Metabolic

Summary
A triglyceride (TG, triacylglycerol, TAG, or triacylglyceride) is an ester derived from glycerol and three fatty acids. Triglycerides are the main constituents of body fat in humans and other animals, as well as vegetable fat. They are also present in the blood to enable the bidirectional transference of adipose fat and blood glucose from the liver, and are a major component of human skin oils. (Wikipedia) De novo biosynthesis of triglycerides is also known as the phosphatidic acid pathway, and it is mainly associated with the liver and adipose tissue. All membrane-localized enzymes are coloured dark green in the image. First, dihydroxyacetone phosphate (or glycerone phosphate) from glycolysis is used by the cytosolic enzyme glycerol-3-phosphate dehydrogenase [NAD(+)] to synthesize sn-glycerol 3-phosphate. Second, the mitochondrial outer membrane enzyme glycerol-3-phosphate acyltransferase esterifies an acyl-group to the sn-1 position of sn-glycerol 3-phosphate to form 1-acyl-sn-glycerol 3-phosphate (lysophosphatidic acid or LPA). The next three steps are localized to the endoplasmic reticulum membrane. The enzyme 1-acyl-sn-glycerol-3-phosphate acyltransferase converts LPA into phosphatidic acid (1,2-diacyl-sn-glycerol 3-phosphate) by esterifying an acyl-group to the sn-2 position of the glycerol backbone. Next, magnesium-dependent phosphatidate phosphatase catalyzes the conversion of phosphatidic acid into diacylglycerol. Last, the enzyme diacylglycerol O-acyltransferase synthesizes triacylglycerol from diacylglycerol and a fatty acyl-CoA.

Proteins
Glycerol-3-phosphate acyltransferase 1, mitochondrial (GPAM, Q9HCL2); Glycerol-3-phosphate dehydrogenase [NAD(+)], cytoplasmic (GPD1, P21695); 1-acyl-sn-glycerol-3-phosphate acyltransferase alpha (AGPAT1, Q99943); Diacylglycerol O-acyltransferase 1 (DGAT1, O75907); Phosphatidate phosphatase LPIN1 (LPIN1, Q14693)

Metabolites
Coenzyme A; DG(18:3(6Z,9Z,12Z)/22:2(13Z,16Z)/0:0); Dihydroxyacetone phosphate; Docosadienoyl-CoA; Glycerol 3-phosphate; Hydrogen Ion; LPA(18:3(6Z,9Z,12Z)/0:0); NAD; NADH; PA(18:3(6Z,9Z,12Z)/22:2(13Z,16Z)); Phosphate; Stearidonoyl-CoA; TG(18:3(6Z,9Z,12Z)/22:2(13Z,16Z)/18:4(6Z,9Z,12Z,15Z)); Water; gamma-Linolenoyl-CoA

Reactions and transport
1. NADH + Dihydroxyacetone phosphate + Hydrogen Ion => NAD + Glycerol 3-phosphate; enzyme: Glycerol-3-phosphate dehydrogenase [NAD(+)], cytoplasmic (GPD1)
2. gamma-Linolenoyl-CoA + Glycerol 3-phosphate => Coenzyme A + LPA(18:3(6Z,9Z,12Z)/0:0); enzyme: Glycerol-3-phosphate acyltransferase 1, mitochondrial (GPAM)
3. LPA(18:3(6Z,9Z,12Z)/0:0) + Docosadienoyl-CoA => Coenzyme A + PA(18:3(6Z,9Z,12Z)/22:2(13Z,16Z)); enzyme: 1-acyl-sn-glycerol-3-phosphate acyltransferase alpha (AGPAT1)
4. Water + PA(18:3(6Z,9Z,12Z)/22:2(13Z,16Z)) => DG(18:3(6Z,9Z,12Z)/22:2(13Z,16Z)/0:0) + Phosphate; enzyme: Phosphatidate phosphatase LPIN1 (LPIN1)
5. DG(18:3(6Z,9Z,12Z)/22:2(13Z,16Z)/0:0) + Stearidonoyl-CoA => Coenzyme A + TG(18:3(6Z,9Z,12Z)/22:2(13Z,16Z)/18:4(6Z,9Z,12Z,15Z)); enzyme: Diacylglycerol O-acyltransferase 1 (DGAT1)

Linked pathways
Glycolysis via Dihydroxyacetone phosphate

References
PMID 18238778, PMID 21873652, PMID 16214399, PMID 8944226, PMID 24549054, PMID 7772607, PMID 14702039, PMID 17974005